Glycerophospholipid metabolism in Staphylococcus warneri (strain SG1)
Subsystem of Path2Models BMID000000142563, a genome-scale metabolic model of Staphylococcus warneri (strain SG1). It holds 15 reactions and 14 genes.
The model assigns no subsystems; reactions are grouped by the KEGG pathway of their KEGG reaction, so a group may be only a fragment of its pathway. Arrows are two-way because the pipeline did not curate directions.

- H2O + sn-glycero-3-phosphoethanolamine zwitterion <=> H(+) + ethanolamine + sn-glycerol 3-phosphate(2-) in the intracellular. sn-Glycero-3-phosphoethanolamine glycerophosphohydrolase (EC 3.1.4.2, 3.1.4.46), encoded by A284_05195 or A284_08225 or A284_08925. KEGG R01470.
- CoA + 1-acyl-sn-glycerol 3-phosphate <=> acyl-CoA + sn-glycerol 3-phosphate(2-) in the intracellular. acyl-CoA:sn-glycerol-3-phosphate 1-O-acyltransferase (EC 2.3.1.15), encoded by A284_06865 or A284_07470. KEGG R00851.
- a 1,2-diacylglycerol-3-phosphate + CoA <=> 1-acyl-sn-glycerol 3-phosphate + acyl-CoA in the intracellular. acyl-CoA:1-acyl-sn-glycerol-3-phosphate 2-O-acyltransferase (EC 2.3.1.51), encoded by A284_05150. KEGG R02241.
- H(+) + NADH(2-) + glycerone phosphate <=> sn-glycerol 3-phosphate(2-) + NAD(+) in the intracellular. sn-Glycerol-3-phosphate:NAD+ 2-oxidoreductase (EC 1.1.1.261, 1.1.1.8, 1.1.1.94), encoded by A284_06310. KEGG R00842.
- H(+) + NADPH + glycerone phosphate <=> NADP(+) + sn-glycerol 3-phosphate(2-) in the intracellular. sn-Glycerol-3-phosphate:NADP+ 2-oxidoreductase (EC 1.1.1.261, 1.1.1.94), encoded by A284_06310. KEGG R00844.
- H(+) + sn-glycerol 3-phosphate(2-) + FAD <=> H(+) + FADH2 + glycerone phosphate in the intracellular. sn-Glycerol-3-phosphate:(acceptor) 2-oxidoreductase (EC 1.1.5.3, 1.1.99.5), encoded by A284_07115. KEGG R00848.
- H(+) + diphosphate(3-) + CDP-glycerol(2-) <=> H(+) + CTP(3-) + sn-glycerol 3-phosphate(2-) in the intracellular. CTP:sn-glycerol-3-phosphate cytidylyltransferase (EC 2.7.7.39), encoded by A284_10120. KEGG R00856.
- H(+) + diphosphate(3-) + a CDP-diacylglycerol <=> H(+) + a 1,2-diacylglycerol-3-phosphate + CTP(3-) in the intracellular. CTP:phosphatidate cytidyltransferase (EC 2.7.7.41), encoded by A284_07315. KEGG R01799.
- H(+) + a 1,2-diacylglycerol-3-phosphate + ADP <=> ATP + 1,2-diacyl-sn-glycerol in the intracellular. ATP:1,2-diacylglycerol 3-phosphotransferase (EC 2.7.1.107), encoded by A284_05870. KEGG R02240.
- 1,2-diacyl-sn-glycerol + phosphate <=> a 1,2-diacylglycerol-3-phosphate + H2O in the intracellular. 1,2-diacyl-sn-glycerol 3-phosphate phosphohydrolase (EC 3.1.3.4, 3.1.3.81), encoded by A284_05870. KEGG R02239.
- H(+) + a 1,2-diacylglycerol-3-phosphate + CDP <=> 1,2-diacyl-sn-glycerol + CTP(3-) in the intracellular. CTP:1,2-diacyl-sn-glycerol 3-phosphotransferase (EC 2.7.1.174), encoded by A284_05870. KEGG R09944.
- H2O + L-alpha-glycerophosphocholine <=> H(+) + sn-glycerol 3-phosphate(2-) + choline in the intracellular. sn-Glycero-3-phosphocholine glycerophosphohydrolase (EC 3.1.4.2, 3.1.4.46), encoded by A284_05195 or A284_08225 or A284_08925. KEGG R01030.
- H(+) + CMP + 3-(3-sn-phosphatidyl)-sn-glycerol 1-phosphate <=> a CDP-diacylglycerol + sn-glycerol 3-phosphate(2-) in the intracellular. CDP-diacylglycerol:sn-glycerol-3-phosphate 3-phosphatidyltransferase (EC 2.7.8.5), encoded by A284_07205. KEGG R01801.
- H(+) + CMP + a cardiolipin <=> a CDP-diacylglycerol + sn-glycerol 3-phosphate(2-) in the intracellular. CDP-diacylglycerol:phosphatidylglycerol 3-phosphatidyltransferase (EC 2.7.8.-, 2.7.8.5), encoded by A284_04025 or A284_07045. KEGG R02030.
- alditol + a cardiolipin <=> 2 sn-glycerol 3-phosphate(2-) in the intracellular. R07390 (EC 2.7.8.-), encoded by A284_04025 or A284_07045. KEGG R07390.

Genes: A284_05150, A284_06865, A284_07470, A284_05870, A284_05195, A284_08225, A284_08925, A284_06310, A284_07115, A284_07315, A284_10120, A284_07205, A284_04025, A284_07045